One subsystem of Path2Models BMID000000141367, a genome-scale metabolic model of Methanobrevibacter ruminantium (strain ATCC 35063 / DSM 1093 / JCM 13430 / M1): 16 reactions and 19 genes.
The model assigns no subsystems; reactions are grouped by the KEGG pathway of their KEGG reaction, so a group may be only a fragment of its pathway. Arrows are two-way because the pipeline did not curate directions.

- H(+) + H(+) + Iminoaspartate + NADPH <-> L-aspartate(1-) + NADP(+) in the intracellular. L-aspartate:NADP+ oxidoreductase (deaminating) (EC 1.4.1.21), encoded by MRU_RS03430.
- H(+) + H(+) + NADH(2-) + Iminoaspartate <-> L-aspartate(1-) + NAD(+) in the intracellular. L-aspartate:NAD+ oxidoreductase (deaminating) (EC 1.4.1.21), encoded by MRU_RS03430.
- H(+) + hydrogen peroxide + Iminoaspartate <-> dioxygen + L-aspartate(1-) in the intracellular. L-aspartate:oxygen oxidoreductase (EC 1.4.3.16), encoded by MRU_RS03430.
- H(+) + diphosphate(3-) + AMP + NAD(+) <-> NH4(+) + ATP + deamido-NAD(2-) in the intracellular. deamido-NAD+:ammonia ligase (AMP-forming) (EC 6.3.1.5, 6.3.5.1), encoded by nadE or MetaCyc_GHDG_1465_MONOMER.
- H2O + deamido-NAD(2-) <-> 2 H(+) + AMP + nicotinate beta-D-ribonucleotide in the intracellular. Deamino-NAD+ nucleotidohydrolase (EC 3.6.1.22, 3.6.1.9), encoded by nudC.
- 2 H(+) + 5-phosphoribosyl diphosphate + quinolinate(2-) <-> diphosphate(3-) + CO(2) + nicotinate beta-D-ribonucleotide in the intracellular. Nicotinate-nucleotide:pyrophosphate phosphoribosyltransferase (carboxylating) (EC 2.4.2.19), encoded by nadC or MetaCyc_GHDG_648_MONOMER.
- nicotinate beta-D-ribonucleotide + H2O <-> beta-D-ribosylnicotinate + phosphate in the intracellular. Nicotinate D-ribonucleotide phosphohydrolase (EC 3.1.3.5), encoded by surE or surE.
- H(+) + nicotinate beta-D-ribonucleotide + ATP <-> diphosphate(3-) + deamido-NAD(2-) in the intracellular. ATP:nicotinamide-nucleotide adenylyltransferase (EC 2.7.7.1, 2.7.7.18), encoded by MRU_RS06340.
- H2O + ATP + deamido-NAD(2-) + L-glutamine zwitterion <-> H(+) + diphosphate(3-) + AMP + NAD(+) + L-glutamate in the intracellular. Deamido-NAD+:L-glutamine amido-ligase (AMP-forming) (EC 6.3.1.5, 6.3.5.1), encoded by nadE.
- H2O + NAD(+) <-> 2 H(+) + AMP + beta-nicotinamide D-ribonucleotide in the intracellular. NAD+ phosphohydrolase (EC 3.6.1.22, 3.6.1.9, 6.5.1.2), encoded by nudC or MetaCyc_GHDG_1751_MONOMER.
- H(+) + ATP + beta-nicotinamide D-ribonucleotide <-> diphosphate(3-) + NAD(+) in the intracellular. ATP:nicotinamide-nucleotide adenylyltransferase (EC 2.7.7.1, 2.7.7.18), encoded by MRU_RS06340 or MetaCyc_GHDG_1301_MONOMER.
- H(+) + NADP(+) + ADP <-> ATP + NAD(+) in the intracellular. ATP:NAD+ 2'-phosphotransferase (EC 2.7.1.23), encoded by MRU_RS00950 or MRU_RS08720 or MetaCyc_GHDG_191_MONOMER or MetaCyc_GHDG_1791_MONOMER.
- NADPH + NAD(+) <-> NADH(2-) + NADP(+) in the intracellular. NADPH:NAD+ oxidoreductase (EC 1.6.1.1, 1.6.1.2), encoded by MRU_RS00950 or MRU_RS08720.
- H(+) + nicotinate + 5-phosphoribosyl diphosphate <-> diphosphate(3-) + nicotinate beta-D-ribonucleotide in the intracellular. Nicotinate D-ribonucleotide:diphosphate phosphoribosyltransferase (EC 2.4.2.11), encoded by MetaCyc_GHDG_1797_MONOMER.
- H2O + beta-nicotinamide D-ribonucleotide <-> beta-nicotinamide D-riboside + phosphate in the intracellular. Nicotinamide ribonucleotide phosphohydrolase (EC 3.1.3.5), encoded by surE or surE or MetaCyc_GHDG_443_MONOMER or MetaCyc_GHDG_2166_MONOMER.
- Iminoaspartate + glycerone phosphate <-> 2 H2O + quinolinate(2-) + phosphate in the intracellular. glycerone phosphate:iminosuccinate alkyltransferase (cyclizing) (EC 2.5.1.72), encoded by nadA or MetaCyc_GHDG_645_MONOMER.

Subsystem: Nicotinate and nicotinamide metabolism